One subsystem of Clostridium ljungdahlii DSM 13528 (matthiaskoenig/cy3sbml), a genome-scale metabolic model of Clostridium ljungdahlii DSM 13528: 8 reactions and 11 genes.

- Acetyl-CoA + H+ + Nicotinamide adenine dinucleotide - reduced => Acetaldehyde + Coenzyme A + Nicotinamide adenine dinucleotide in the cytosol. Acetaldehyde dehydrogenase (acetylating) (EC 1.2.1.10), encoded by CLJU_RS08100 or CLJU_RS08095 or CLJU_RS05870.
- Acetate + ATP <=> Acetyl phosphate + ADP in the cytosol. Acetate kinase (EC 2.7.2.1, 2.7.2.15), encoded by CLJU_RS06265.
- Acetyl-CoA + Phosphate <=> Acetyl phosphate + Coenzyme A in the cytosol. Phosphotransacetylase (EC 2.3.1.8), encoded by CLJU_RS06260.
- Acetate + Ferredoxin (reduced form 4:2) + 3 H+ => Acetaldehyde + Ferredoxin (oxidized form 4:2) + H2O in the cytosol. Acetaldehyde:ferredoxin oxidoreductase, encoded by CLJU_RS09915 or CLJU_RS09865.
- D-Mannose 6-phosphate <=> D-Fructose 6-phosphate in the cytosol. Mannose-6-phosphate isomerase (EC 5.3.1.8), encoded by CLJU_RS19425.
- Alpha-D-Ribose 1-phosphate <=> Alpha-D-Ribose 5-phosphate in the cytosol. Phosphopentomutase (EC 5.4.2, 5.4.2.2, 5.4.2.7), encoded by CLJU_RS08920.
- Alpha-D-Ribose 5-phosphate <=> D-Ribulose 5-phosphate in the cytosol. Ribose-5-phosphate isomerase (EC 5.3.1.6), encoded by CLJU_RS01130.
- D-Ribulose 5-phosphate <=> D-Xylulose 5-phosphate in the cytosol. Ribulose 5-phosphate 3-epimerase (EC 5.1.3.1), encoded by CLJU_RS06205.

Subsystem: Central Metabolism